Lysine metabolism in Streptococcus agalactiae SS1218
Subsystem of AGORA2 Streptococcus agalactiae SS1218, a genome-scale metabolic model of Streptococcus agalactiae SS1218, version 2.01. It holds 3 reactions.

1. dihydrodipicolinate synthase, EC 4.3.3.7
   L-Aspartate 4-semialdehyde + Pyruvate => 2,3-Dihydrodipicolinate + 2 H2O + H+  (cytosol)

2. dihydrodipicolinate reductase (NADPH), EC 1.3.1.26
   2,3-Dihydrodipicolinate + H+ + NADPH => NADP+ + 2,3,4,5-Tetrahydrodipicolinate  (cytosol)

3. 2,3,4,5-Tetrahydrodipicolinate conversion to L-2-Amino-6-oxopimelate (spontaneous)
   H2O + H+ + 2,3,4,5-Tetrahydrodipicolinate => L-2-Amino-6-oxopimelate  (cytosol)